A KEGG organism pathway
Organism: Burkholderia mallei 23344 (Prokaryotes > Bacteria > Betaproteobacteria > Burkholderia)
Genes are placed on KEGG's reference pathway by orthology. The organism may not use every step.

Reaction sequence 1:
1. Pyruvate => (S)-2-Acetolactate. (S)-2-Acetolactate + CO2 <=> 2 Pyruvate (R00226, EC 2.2.1.6). Catalysed by acetolactate synthase I/II/III large subunit: DM55_1120, ilvB (DM55_2589), DM55_3505, DM55_4192; acetolactate synthase I/III small subunit: ilvN (DM55_2590).
2. (S)-2-Acetolactate <=> 3-Hydroxy-3-methyl-2-oxobutanoic acid (R05071, EC 1.1.1.86). Catalysed by ketol-acid reductoisomerase: ilvC (DM55_2591).
3. 3-Hydroxy-3-methyl-2-oxobutanoic acid <=> (R)-2,3-Dihydroxy-3-methylbutanoate. (R)-2,3-Dihydroxy-3-methylbutanoate + NADP+ <=> 3-Hydroxy-3-methyl-2-oxobutanoic acid + NADPH + H+ (R04440, EC 1.1.1.86). Catalysed by ketol-acid reductoisomerase: ilvC.
- Alternative to steps 2-3: (S)-2-Acetolactate => (R)-2,3-Dihydroxy-3-methylbutanoate. (R)-2,3-Dihydroxy-3-methylbutanoate + NADP+ <=> (S)-2-Acetolactate + NADPH + H+ (R04439, EC 1.1.1.86). Catalysed by ketol-acid reductoisomerase: ilvC.
4. (R)-2,3-Dihydroxy-3-methylbutanoate => 3-Methyl-2-oxobutanoic acid. (R)-2,3-Dihydroxy-3-methylbutanoate <=> 3-Methyl-2-oxobutanoic acid + H2O (R04441, EC 4.2.1.9). Catalysed by dihydroxy-acid dehydratase: ilvD (DM55_2039).
5. 3-Methyl-2-oxobutanoic acid => L-Valine. L-Valine + 2-Oxoglutarate <=> 3-Methyl-2-oxobutanoic acid + L-Glutamate (R01214, EC 2.6.1.42). Catalysed by branched-chain amino acid aminotransferase: ilvE (DM55_1687).
6. New starting compound: 2-Oxobutanoate => (S)-2-Aceto-2-hydroxybutanoate. Pyruvate + 2-Oxobutanoate <=> (S)-2-Aceto-2-hydroxybutanoate + CO2 (R08648, EC 2.2.1.6). Catalysed by acetolactate synthase I/II/III large subunit: DM55_1120, ilvB, DM55_3505, DM55_4192; acetolactate synthase I/III small subunit: ilvN.
7. (S)-2-Aceto-2-hydroxybutanoate <=> (R)-3-Hydroxy-3-methyl-2-oxopentanoate (R05069, EC 1.1.1.86). Catalysed by ketol-acid reductoisomerase: ilvC.
8. (R)-3-Hydroxy-3-methyl-2-oxopentanoate <=> (R)-2,3-Dihydroxy-3-methylpentanoate. (R)-2,3-Dihydroxy-3-methylpentanoate + NADP+ <=> (R)-3-Hydroxy-3-methyl-2-oxopentanoate + NADPH + H+ (R05068, EC 1.1.1.86). Catalysed by ketol-acid reductoisomerase: ilvC.
9. (R)-2,3-Dihydroxy-3-methylpentanoate => (S)-3-Methyl-2-oxopentanoic acid. (R)-2,3-Dihydroxy-3-methylpentanoate <=> (S)-3-Methyl-2-oxopentanoic acid + H2O (R05070, EC 4.2.1.9). Catalysed by dihydroxy-acid dehydratase: ilvD.
10. (S)-3-Methyl-2-oxopentanoic acid => L-Isoleucine. L-Isoleucine + 2-Oxoglutarate <=> (S)-3-Methyl-2-oxopentanoic acid + L-Glutamate (R02199, EC 2.6.1.42). Catalysed by branched-chain amino acid aminotransferase: ilvE.

Reaction sequence 2:
1. 3-Methyl-2-oxobutanoic acid + Acetyl-CoA => alpha-Isopropylmalate. alpha-Isopropylmalate + CoA <=> Acetyl-CoA + 3-Methyl-2-oxobutanoic acid + H2O (R01213, EC 2.3.3.13). Catalysed by 2-isopropylmalate synthase: leuA (DM55_1061), DM55_2596.
2. alpha-Isopropylmalate <=> (2R,3S)-3-Isopropylmalate. alpha-Isopropylmalate <=> 2-Isopropylmaleate + H2O (R03968, EC 4.2.1.33). Catalysed by 3-isopropylmalate/(R)-2-methylmalate dehydratase large subunit: leuC (DM55_3307); 3-isopropylmalate/(R)-2-methylmalate dehydratase small subunit: leuD (DM55_3305). Then: (2R,3S)-3-Isopropylmalate <=> 2-Isopropylmaleate + H2O (R04001, EC 4.2.1.33). Catalysed by 3-isopropylmalate/(R)-2-methylmalate dehydratase large subunit: leuC; 3-isopropylmalate/(R)-2-methylmalate dehydratase small subunit: leuD.
3. (2R,3S)-3-Isopropylmalate => 4-Methyl-2-oxopentanoate. (2R,3S)-3-Isopropylmalate + NAD+ <=> (2S)-2-Isopropyl-3-oxosuccinate + NADH + H+ (R04426, EC 1.1.1.85). Catalysed by 3-isopropylmalate dehydrogenase: leuB (DM55_3304). Then: 4-Methyl-2-oxopentanoate + CO2 <=> (2S)-2-Isopropyl-3-oxosuccinate (R01652). Non-enzymatic.

Reaction sequence 3 (genes listed for only part of it):
1. Pyruvate => (R)-2-Methylmalate. Reaction R07399. No gene is listed for this step.
2. (R)-2-Methylmalate => 2-Methylmaleate. (R)-2-Methylmalate <=> 2-Methylmaleate + H2O (R03896, EC 4.2.1.35). Catalysed by 3-isopropylmalate/(R)-2-methylmalate dehydratase large subunit: leuC; 3-isopropylmalate/(R)-2-methylmalate dehydratase small subunit: leuD.
3. 2-Methylmaleate => D-erythro-3-Methylmalate. 2-Methylmaleate + H2O <=> D-erythro-3-Methylmalate (R03898, EC 4.2.1.35). Catalysed by 3-isopropylmalate/(R)-2-methylmalate dehydratase large subunit: leuC; 3-isopropylmalate/(R)-2-methylmalate dehydratase small subunit: leuD.
4. D-erythro-3-Methylmalate => 2-Oxobutanoate. 2-Oxobutanoate + CO2 + NADH + H+ <=> D-erythro-3-Methylmalate + NAD+ (R00994, EC 1.1.1.85). Catalysed by 3-isopropylmalate dehydrogenase: leuB.

Further reactions:
- L-Threonine => 2-Oxobutanoate. L-Threonine <=> 2-Oxobutanoate + Ammonia (R00996, EC 4.3.1.19). Catalysed by threonine dehydratase: psdht (DM55_147), ilvA (DM55_1585).
- 3-Methyl-2-oxobutanoic acid <=> L-Valine. L-Valine + Pyruvate <=> 3-Methyl-2-oxobutanoic acid + L-Alanine (R01215, EC 2.6.1.66). Catalysed by alanine-synthesizing transaminase: DM55_24.
- L-Leucine <=> 4-Methyl-2-oxopentanoate. L-Leucine + 2-Oxoglutarate <=> 4-Methyl-2-oxopentanoate + L-Glutamate (R01090, EC 2.6.1.42). Catalysed by branched-chain amino acid aminotransferase: ilvE.

Name of this pathway: Valine, leucine and isoleucine biosynthesis - Burkholderia mallei 23344
KEGG pathway bmal00290
Class: Metabolism > Amino acid metabolism

Modules complete in this genome:
- Valine/isoleucine biosynthesis, pyruvate => valine / 2-oxobutanoate => isoleucine (M00019)
- Isoleucine biosynthesis, threonine => 2-oxobutanoate => isoleucine (M00570)
- Leucine biosynthesis, 2-oxoisovalerate => 2-oxoisocaproate (M00432)
